A KEGG organism pathway
Organism: Nocardioides sp. QY071 (Prokaryotes > Bacteria > Actinomycetota > Nocardioides)
Projected from a reference pathway through KEGG orthologs, so not all of it need apply to this organism.
Only part of this genome's gene assignments is listed here.

Genes:
* ligA (QI633_07310): DNA ligase (NAD+) [K01972; EC 6.5.1.2]
* polA (QI633_15180): DNA polymerase I [K02335; EC 2.7.7.7]
* nth (QI633_02045): endonuclease III [K10773; EC 3.2.2.-, 4.2.99.18]

Name of this pathway: Base excision repair - Nocardioides sp. QY071
KEGG pathway nocq03410
Class: Genetic Information Processing > Replication and repair

Base excision repair (BER) is the predominant DNA damage repair pathway for the processing of small base lesions, derived from oxidation and alkylation damages. BER is normally defined as DNA repair initiated by lesion-specific DNA glycosylases and completed by either of the two sub-pathways: short-patch BER where only one nucleotide is replaced and long-patch BER where 2-13 nucleotides are replaced. Each sub-pathway of BER relies on the formation of protein complexes that assemble at the site of the DNA lesion and facilitate repair in a coordinated fashion. This process of complex formation appears to provide an increase in specificity and efficiency to the BER pathway, thereby facilitating the maintenance of genome integrity by preventing the accumulation of highly toxic repair intermediates.
